Glyoxylate and dicarboxylate metabolism - Anaplasma marginale Gypsy Plains
KEGG pathway amp00630
Organism: Anaplasma marginale Gypsy Plains (Prokaryotes > Bacteria > Alphaproteobacteria > Anaplasma)
Derived from the reference map by orthology, which does not show that the pathway is active here.
Class: Metabolism > Carbohydrate metabolism

## Reactions
- Propanoyl-CoA => (S)-Methylmalonyl-CoA. ATP + Propanoyl-CoA + HCO3- <=> ADP + Orthophosphate + (S)-Methylmalonyl-CoA (R01859, EC 6.4.1.3). Catalysed by propionyl-CoA carboxylase alpha subunit: U128_03195; propionyl-CoA carboxylase beta subunit: U128_02960.
- 2-Phosphoglycolate => Glycolate. 2-Phosphoglycolate + H2O <=> Glycolate + Orthophosphate (R01334, EC 3.1.3.18). Catalysed by phosphoglycolate phosphatase: U128_00725.
- Glycine => L-Serine. 5,10-Methylenetetrahydrofolate + Glycine + H2O <=> Tetrahydrofolate + L-Serine (R00945, EC 2.1.2.1). Catalysed by glycine hydroxymethyltransferase: U128_00600.
- Glycine => Ammonia. Glycine + Tetrahydrofolate + NAD+ <=> 5,10-Methylenetetrahydrofolate + Ammonia + CO2 + NADH + H+ (R01221, EC 1.4.1.27). Catalysed by dihydrolipoyl dehydrogenase: U128_00785, U128_03080.
- Citrate <=> cis-Aconitate. Citrate <=> cis-Aconitate + H2O (R01325, EC 4.2.1.3). Catalysed by aconitate hydratase A / 2-methylisocitrate dehydratase: acnA (U128_04055).
- cis-Aconitate <=> Isocitrate. Isocitrate <=> cis-Aconitate + H2O (R01900, EC 4.2.1.3). Catalysed by aconitate hydratase A / 2-methylisocitrate dehydratase: acnA.
- (S)-Malate <=> Oxaloacetate. (S)-Malate + NAD+ <=> Oxaloacetate + NADH + H+ (R00342, EC 1.1.1.37). Catalysed by malate dehydrogenase: U128_02185.
- L-Glutamate => L-Glutamine. ATP + L-Glutamate + Ammonia <=> ADP + Orthophosphate + L-Glutamine (R00253, EC 6.3.1.2). Catalysed by glutamine synthetase: U128_00815, glnA (U128_04695).
